oleandomycin activation/inactivation in an organism or community that the file does not name
Subsystem of C_comes_ATCC27758 (cumbof/muODE), a genome-scale metabolic model of an organism or community that the file does not name. It holds 3 reactions and 15 genes.

reaction | equation | compartment | EC | gene rule | PMID
rxn00062_c0: ATP phosphohydrolase (protein-secreting) | H2O + ATP => H+ + ADP + Phosphate | cytosol | 7.1.2.2 | NZ_DS499516_1_73 or NZ_DS499543_1_44 or NZ_DS499538_1_25 | -
rxn05641_c0: xenobiotic-transporting ATPase | H2O [cytosol] + ATP [cytosol] + Puromycin [cytosol] => H+ [cytosol] + ADP [cytosol] + Phosphate [cytosol] + Puromycin [extracellular space] | several | 7.6.2.2 | NZ_DS499516_1_123 or NZ_DS499516_1_124 or NZ_DS499516_1_149 or NZ_DS499516_1_150 or NZ_DS499541_1_34 or NZ_DS499541_1_35 or NZ_DS499547_1_98 or NZ_DS499547_1_99 or NZ_DS499549_1_62 or NZ_DS499549_1_64 or NZ_DS499551_1_242 or NZ_DS499551_1_243 | -
rxn18865_c0: Clavulanate-exporting ATPase | H2O [cytosol] + ATP [cytosol] + Clavulanate [cytosol] => H+ [cytosol] + ADP [cytosol] + Phosphate [cytosol] + Clavulanate [extracellular space] | several | 7.6.2.2 | NZ_DS499516_1_123 or NZ_DS499516_1_124 or NZ_DS499516_1_149 or NZ_DS499516_1_150 or NZ_DS499541_1_34 or NZ_DS499541_1_35 or NZ_DS499547_1_98 or NZ_DS499547_1_99 or NZ_DS499549_1_62 or NZ_DS499549_1_64 or NZ_DS499551_1_242 or NZ_DS499551_1_243 | -

Genes: NZ_DS499516_1_73, NZ_DS499543_1_44, NZ_DS499538_1_25, NZ_DS499516_1_123, NZ_DS499516_1_124, NZ_DS499516_1_149, NZ_DS499516_1_150, NZ_DS499541_1_34, NZ_DS499541_1_35, NZ_DS499547_1_98, NZ_DS499547_1_99, NZ_DS499549_1_62, NZ_DS499549_1_64, NZ_DS499551_1_242, NZ_DS499551_1_243